# Cardiolipin Biosynthesis CL(18:0/18:1(9Z)/22:5(7Z,10Z,13Z,16Z,19Z)/18:1(9Z)) (SMP0069651, PW070665)

Organism: Mus musculus
Category: Metabolic

## Summary
Cardiolipin (CL) is an important component of the inner mitochondrial membrane where it constitutes about 20% of the total lipid composition. It is essential for the optimal function of numerous enzymes that are involved in mitochondrial energy metabolism (Wikipedia). Cardiolipin biosynthesis occurs mainly in the mitochondria, but there also exists an alternative synthesis route for CDP-diacylglycerol that takes place in the endoplasmic reticulum. This second route may supplement this pathway. All membrane-localized enzymes are coloured dark green in the image. First, dihydroxyacetone phosphate (or glycerone phosphate) from glycolysis is used by the cytosolic enzyme glycerol-3-phosphate dehydrogenase [NAD(+)] to synthesize sn-glycerol 3-phosphate. Second, the mitochondrial outer membrane enzyme glycerol-3-phosphate acyltransferase esterifies an acyl-group to the sn-1 position of sn-glycerol 3-phosphate to form 1-acyl-sn-glycerol 3-phosphate (lysophosphatidic acid or LPA). Third, the enzyme 1-acyl-sn-glycerol-3-phosphate acyltransferase converts LPA into phosphatidic acid (PA or 1,2-diacyl-sn-glycerol 3-phosphate) by esterifying an acyl-group to the sn-2 position of the glycerol backbone. PA is then transferred to the inner mitochondrial membrane to continue cardiolipin synthesis. Fourth, magnesium-dependent phosphatidate cytidylyltransferase catalyzes the conversion of PA into CDP-diacylglycerol. Fifth, CDP-diacylglycerol--glycerol-3-phosphate 3-phosphatidyltransferase synthesizes phosphatidylglycerophosphate (PGP). Sixth, phosphatidylglycerophosphatase and protein-tyrosine phosphatase dephosphorylates PGP to form phosphatidylglycerol (PG). Last, cardiolipin synthase catalyzes the synthesis of cardiolipin by transferring a phosphatidyl group from a second CDP-diacylglycerol to PG. It requires a divalent metal cation cofactor.

## Reactions and transport
1. NADH + Dihydroxyacetone phosphate + Hydrogen Ion => NAD + Glycerol 3-phosphate; catalyst: Glycerol-3-phosphate dehydrogenase [NAD(+)], cytoplasmic (Gpd1)
2. Stearoyl-CoA + Glycerol 3-phosphate => Coenzyme A + LPA(18:0/0:0); catalyst: Glycerol-3-phosphate acyltransferase 1, mitochondrial (Gpam)
3. LPA(18:0/0:0) + Oleoyl-CoA => Coenzyme A + PA(18:0/18:1(9Z)); catalyst: 1-acyl-sn-glycerol-3-phosphate acyltransferase epsilon (Agpat5)
4. Transport: PA(18:0/18:1(9Z)) [Mitochondrial Outer Membrane] => PA(18:0/18:1(9Z)) [Mitochondrial Inner Membrane]
5. Cytidine triphosphate + PA(18:0/18:1(9Z)) => CDP-DG(18:0/18:1(9Z)) + Pyrophosphate; catalyst: Phosphatidate cytidylyltransferase 2 (Cds2); EC 2.7.7.41
6. CDP-DG(18:0/18:1(9Z)) + Glycerol 3-phosphate => Cytidine monophosphate + PGP(18:0/18:1(9Z)); catalyst: CDP-diacylglycerol--glycerol-3-phosphate 3-phosphatidyltransferase, mitochondrial (Pgs1); EC 2.7.8.5
7. Water + PGP(18:0/18:1(9Z)) => PG(18:0/18:1(9Z)) + Phosphate; catalyst: Phosphatidylglycerophosphatase and protein-tyrosine phosphatase 1 (Ptpmt1)
8. PG(18:0/18:1(9Z)) + CDP-DG(22:5(7Z,10Z,13Z,16Z,19Z)/18:1(9Z)) => Cytidine monophosphate + CL(18:0/18:1(9Z)/22:5(7Z,10Z,13Z,16Z,19Z)/18:1(9Z)); catalyst: Cardiolipin synthase (CMP-forming) (Crls1)

## Linked pathways
Glycolysis via Dihydroxyacetone phosphate

## Proteins
Glycerol-3-phosphate acyltransferase 1, mitochondrial (Gpam, Q61586); Phosphatidylglycerophosphatase and protein-tyrosine phosphatase 1 (Ptpmt1, Q66GT5); CDP-diacylglycerol--glycerol-3-phosphate 3-phosphatidyltransferase, mitochondrial (Pgs1, Q8BHF7); Phosphatidate cytidylyltransferase 2 (Cds2, Q99L43); 1-acyl-sn-glycerol-3-phosphate acyltransferase epsilon (Agpat5, Q9D1E8); Cardiolipin synthase (CMP-forming) (Crls1, Q80ZM8); Glycerol-3-phosphate dehydrogenase [NAD(+)], cytoplasmic (Gpd1, P13707)

## Metabolites
CDP-DG(18:0/18:1(9Z)); CDP-DG(22:5(7Z,10Z,13Z,16Z,19Z)/18:1(9Z)); CL(18:0/18:1(9Z)/22:5(7Z,10Z,13Z,16Z,19Z)/18:1(9Z)); Coenzyme A; Cytidine monophosphate; Cytidine triphosphate; Dihydroxyacetone phosphate; Glycerol 3-phosphate; Hydrogen Ion; LPA(18:0/0:0); NAD; NADH; Oleoyl-CoA; PA(18:0/18:1(9Z)); PG(18:0/18:1(9Z)); PGP(18:0/18:1(9Z)); Phosphate; Pyrophosphate; Stearoyl-CoA; Water